Biotin metabolism in Escherichia albertii TW07627
Subsystem of AGORA2 Escherichia albertii TW07627, a genome-scale metabolic model of Escherichia albertii TW07627, version 2.01. It holds 19 reactions and 12 genes.

1. 8-amino-7-oxononanoate synthase (AOXSr), EC 2.3.1.47
   L-alanine + H+ + Pimeloyl-CoA <=> 8-Amino-7-oxononanoate + CO2 + CoA  (cytosol)

2. adenosylmethionine-8-amino-7-oxononanoate transaminase (AMAOTr), EC 2.6.1.62
   8-Amino-7-oxononanoate + S-Adenosyl-L-methionine <=> S-Adenosyl-4-methylthio-2-oxobutanoate + 7,8-Diaminononanoate  (cytosol)
   Genes: 502347.3.113.peg

3. dethiobiotin synthase (DBTS), EC 6.3.3.3
   ATP + CO2 + 7,8-Diaminononanoate => ADP + Dethiobiotin + 3 H+ + phosphate  (cytosol)
   Genes: 502347.3.109.peg or 502347.3.2427.peg or 502347.3.4839.peg

4. Biotin synthase (BTS4), EC 2.8.1.6
   S-Adenosyl-L-methionine + Dethiobiotin + Sulfur => Biotin + 5-Deoxyadenosine + H+ + L-methionine  (cytosol)
   Genes: 502347.3.112.peg

5. 8-amino-7-oxononanoate synthase (pimeloyl-ACP) (AOXSr2), EC 2.3.1.47
   L-alanine + H+ + Pimeloyl-ACP <=> 8-Amino-7-oxononanoate + acyl carrier protein + CO2  (cytosol)
   Genes: 502347.3.peg.111

6. Biotin sulfoxide reductase (BSORx), EC 1.-.-.-
   d-biotin d-sulfoxide + H+ + NADH => Biotin + H2O + NAD+  (cytosol)
   Genes: g.1841.peg.3303

7. Biotin sulfoxide reductase (BSORy), EC 1.-.-.-
   d-biotin d-sulfoxide + H+ + NADPH => Biotin + H2O + NADP+  (cytosol)
   Genes: g.1841.peg.3303

8. biotin-carboxyl-carrier-protein:carbon-dioxide ligase (ADP-forming) (BTNCLi)
   Holocarboxylase (biotin covalent bound to Lys residue of apoC) + ATP + Bicarbonate => ADP + Carboxybiotin-carboxyl-carrier protein + H+ + phosphate  (cytosol)
   Genes: (g.1841.peg.4457) and (g.1841.peg.4208) and (g.1841.peg.4580)

9. Biotinidase (Biotin) (BTND1), EC 3.5.1.12
   Biocytin + H2O => Biotin + L-lysine  (cytosol)
   Genes: g.1841.peg.4126

10. Malonyl-CoA methyltransferase BioC (MALCOAMT), EC 2.1.1.197
   S-Adenosyl-L-methionine + Malonyl-CoA => S-Adenosyl-L-homocysteine + Malonyl-CoA methyl ester  (cytosol)

11. Malonyl-CoA condensation catalyzed by FabH (MALCOACD)
   H+ + Malonyl-[acyl-carrier protein] + Malonyl-CoA methyl ester => 3-ketoglutaryl-ACP methyl ester + CO2 + CoA  (cytosol)

12. 3-ketoacyl-ACP-reductase (FabG) (3OAACPR1)
   3-ketoglutaryl-ACP methyl ester + H+ + NADPH => 3-hydroxyglutaryl-ACP methyl ester + NADP+  (cytosol)

13. 3-hydroxyacyl-ACP-dehydratase (FabZ) (3HACPR1)
   3-hydroxyglutaryl-ACP methyl ester => Enoylglutaryl-ACP methyl ester + H2O  (cytosol)

14. Enoyl-ACP-reductase (FabI) (EACPR1)
   Enoylglutaryl-ACP methyl ester + H+ + NADPH => Glutaryl-ACP methyl ester + NADP+  (cytosol)

15. Glutaryl-ACP condensation catalyzed by FabB or FabF (GACPCD)
   Glutaryl-ACP methyl ester + H+ + Malonyl-[acyl-carrier protein] => 3-ketopimeloyl-ACP methyl ester + acyl carrier protein + CO2  (cytosol)

16. 3-ketoacyl-ACP-reductase (FabG) (3OAACPR2)
   3-ketopimeloyl-ACP methyl ester + H+ + NADPH => 3-hydroxypimeloyl-ACP methyl ester + NADP+  (cytosol)

17. 3-hydroxyacyl-ACP-dehydratase (FabZ) (3HACPR2)
   3-hydroxypimeloyl-ACP methyl ester => Enoylpimeloyl-ACP methyl ester + H2O  (cytosol)

18. Enoyl-ACP-reductase (FabI) (EACPR2)
   Enoylpimeloyl-ACP methyl ester + H+ + NADPH => NADP+ + Pimeloyl-ACP methyl ester  (cytosol)

19. Cleavage of ester from pimeloyl-ACP methyl ester (BioH) (PMACPME), EC 3.1.1.85
   H2O + Pimeloyl-ACP methyl ester => H+ + methanol + Pimeloyl-ACP  (cytosol)
   Genes: 502347.3.4072_4.peg

Genes: 502347.3.113.peg, 502347.3.peg.111, g.1841.peg.3303, g.1841.peg.4457, g.1841.peg.4208, g.1841.peg.4580, g.1841.peg.4126, 502347.3.112.peg, 502347.3.109.peg, 502347.3.2427.peg, 502347.3.4839.peg, 502347.3.4072_4.peg